A KEGG organism pathway
Organism: Tolypothrix sp. PCC 7601 (Prokaryotes > Bacteria > Cyanobacteriota > Tolypothrix)
Projected from a reference pathway through KEGG orthologs, so not all of it need apply to this organism.

[Interactions and regulation (reference wiring, genes placed by orthology)]
* Sulfate/Thiosulfate is linked to the complex of HG267_19040 [cysA] + cysW + cysT (relation type not given).
* Orthophosphate is linked to the complex of pstB/HG267_19625 [pstB]/HG267_33940 [pstB] + pstA + pstC + pstS group (pstS, HG267_02730 [pstS], HG267_11455 [pstS], HG267_11460 [pstS], HG267_19620 [pstS], HG267_32260 [pstS], HG267_33925 [pstS]) (relation type not given).
* Tungstate is linked to the complex of HG267_25755 [tupC] + HG267_25760 [tupB] + HG267_25770 [tupA] (relation type not given).
* HCO3- is linked to the complex of HG267_01360 [cmpD] + HG267_01355 [cmpC]/HG267_13915 [cmpC] + ntrB + HG267_01345 [cmpA] (relation type not given).
* Nitrate/Nitrite/Cyanate is linked to the complex of HG267_13910 [nrtD] + HG267_36250 [nrtC] + ntrB + HG267_13925 [nrtA]/HG267_36255 [nrtA] (relation type not given).
* Orthophosphoric monoester is linked to the complex of HG267_23595 [phnC] + phnE + phnD/HG267_23590 [phnD] (relation type not given).
* Lipopolysaccharide is linked to the complex of HG267_01990 [wzt] group (HG267_01990 [wzt], HG267_08110 [wzt], HG267_12545 [wzt], HG267_21710 [wzt], HG267_21855 [wzt]) + HG267_01985 [wzm] group (HG267_01985 [wzm], HG267_08115 [wzm], HG267_12550 [wzm], HG267_21715 [wzm], HG267_21860 [wzm]) (relation type not given).
* Alkanesulfonate is linked to the complex of HG267_02620 [ssuB]/HG267_12870 [ssuB]/HG267_26230 [ssuB] + ssuC/HG267_02625 [ssuC] + HG267_02615 [ssuA] group (HG267_02615 [ssuA], HG267_12835 [ssuA], HG267_12860 [ssuA], HG267_12875 [ssuA], HG267_26250 [ssuA], HG267_26270 [ssuA], HG267_32595 [ssuA], HG267_32625 [ssuA], HG267_32915 [ssuA], HG267_34730 [ssuA]) (relation type not given).
* Spermidine/Putrescine is linked to the complex of HG267_03865 [potA] + HG267_03850 [potB] + HG267_03785 [potC] + HG267_03855 [potD] (relation type not given).
* Molybdate is linked to the complex of modB + modA/HG267_26200 [modA] (relation type not given).
* L-Amino acid is linked to the complex of HG267_03930 [aapP] + HG267_03925 [aapM] + HG267_03920 [aapQ] + HG267_03910 [aapJ] (relation type not given).
* L-Arginine/L-Lysine/L-Histidine is linked to the complex of HG267_15395 [bgtA] + HG267_15390 [bgtB] (relation type not given).
* L-Arginine/L-Lysine/L-Histidine is linked to the complex of HG267_00620 [artQ] + HG267_00625 [artR] (relation type not given).
* Lipopolysaccharide is linked to the complex of lptB + HG267_27115 [lptG] (relation type not given).
* Maltose/Maltodextrin is linked to HG267_11255 [msmX]/HG267_17340 [msmX] (relation type not given).
* Betaine/Choline/L-Proline is linked to the complex of HG267_07400 [opuA] + HG267_07395 [opuBD] + HG267_07390 [opuC] (relation type not given).
* Galactose oligosaccharide/Cyclomaltodextrin/Maltodextrin is linked to HG267_11255 [msmX]/HG267_17340 [msmX] (relation type not given).
* L-Valine/L-Leucine/L-Isoleucine is linked to the complex of HG267_18795 [livF] + HG267_18800 [livG] + HG267_18805 [livM] + HG267_18815 [livH] + HG267_07515 [livK]/HG267_18820 [livK] (relation type not given).
* Melibiose/Raffinose/Isomaltotriose is linked to HG267_11255 [msmX]/HG267_17340 [msmX] (relation type not given).
* Mannitol/D-Sorbitol is linked to HG267_11255 [msmX]/HG267_17340 [msmX] (relation type not given).
* D-Methionine is linked to the complex of HG267_26260 [metN] + HG267_26255 [metQ] (relation type not given).
* Glycine/L-Alanine/L-Glutamine is linked to the complex of HG267_21525 [natE] + HG267_20375 [natA] + HG267_15990 [natD] + HG267_20370 [natC] + HG267_05915 [natB] (relation type not given).
* Urea is linked to the complex of urtE + urtD + urtC + HG267_23565 [urtB] + urtA (relation type not given).
* Sucrose/Maltose/alpha,alpha-Trehalose is linked to HG267_11255 [msmX]/HG267_17340 [msmX] (relation type not given).
* Cellobiose is linked to HG267_11255 [msmX]/HG267_17340 [msmX] (relation type not given).
* Chitobiose is linked to the complex of HG267_05155 [chiG] + HG267_34245 [chiF] + HG267_00300 [chiE] (relation type not given).
* alpha-1,5-L-Arabinobiose/alpha-1,5-L-Arabinotriose/alpha-1,5-L-Arabinotetraose is linked to HG267_11255 [msmX]/HG267_17340 [msmX] (relation type not given).
* Chitobiose is linked to HG267_11255 [msmX]/HG267_17340 [msmX] (relation type not given).
* Phospholipid is linked to the complex of HG267_04950 [mlaF] + HG267_10875 [mlaE]/HG267_23895 [mlaE] + HG267_04945 [mlaD] (relation type not given).
* D-Glucose/D-Mannose is linked to HG267_11255 [msmX]/HG267_17340 [msmX] (relation type not given).
* Adenosine/Inosine/Uridine is linked to the complex of HG267_02670 [bmpA]/HG267_29060 [bmpA] + HG267_00590 [nupC] + HG267_29015 [nupA] + HG267_00585 [nupB] (relation type not given).
* Zinc cation is linked to the complex of HG267_24845 [znuC] + HG267_24850 [znuB] + HG267_24840 [znuA] (relation type not given).
* AI-2/D-Ribose/D-Xylose is linked to the complex of HG267_04450 [rbsA] + HG267_04445 [rbsC] + HG267_04455 [rbsB]/HG267_04460 [rbsB] (relation type not given).
* Cobalt ion is linked to the complex of cbiQ/HG267_09910 [cbiQ] + HG267_09915 [cbiM]/HG267_13845 [cbiM] + HG267_09905 [cbiO]/HG267_13860 [cbiO] + HG267_13850 [cbiN] (relation type not given).
* Nickel is linked to the complex of cbiQ/HG267_09910 [cbiQ] + HG267_09915 [cbiM]/HG267_13845 [cbiM] + HG267_09905 [cbiO]/HG267_13860 [cbiO] (relation type not given).
* Biotin is linked to HG267_26720 [bioY] (relation type not given).
* Biotin is linked to the complex of HG267_30260 [ecfT] + HG267_21100 [ecfA1] + HG267_26720 [bioY] + HG267_17430 [ecfA2] (relation type not given).

[Genes]
* HG267_00300: putative chitobiose transport system substrate-binding protein [K17244]
* HG267_00585: general nucleoside transport system permease protein [K23535]
* HG267_00590: general nucleoside transport system permease protein [K23536]
* HG267_00620: arginine/lysine/histidine transport system permease protein [K17077, K23059]
* HG267_00625: amino acid ABC transporter ATP-binding protein [K23060; EC 7.4.2.1]
* HG267_01090: putative pyoverdin transport system ATP-binding/permease protein [K06160]
* HG267_01345: bicarbonate transport system substrate-binding protein [K11950]
* ntrB (HG267_01350): nitrate ABC transporter permease [K11951]
* HG267_01355: bicarbonate transport system ATP-binding protein [K11952; EC 7.3.2.-]
* HG267_01360: bicarbonate transport system ATP-binding protein [K11953; EC 7.3.2.-]
* HG267_01985: homopolymeric O-antigen transport system permease protein [K09690]
* HG267_01990: ABC transporter ATP-binding protein [K09691; EC 7.5.2.14]
* HG267_02615: sulfonate transport system substrate-binding protein [K15553]
* HG267_02620: ABC transporter ATP-binding protein [K15555; EC 7.6.2.14]
* HG267_02625: sulfonate transport system permease protein [K15554]
* HG267_02670: basic membrane protein A and related proteins [K07335]
* HG267_02730: phosphate transport system substrate-binding protein [K02040]
* HG267_03785: spermidine/putrescine transport system permease protein [K11070]
* HG267_03850: spermidine/putrescine transport system permease protein [K11071]
* HG267_03855: spermidine/putrescine transport system substrate-binding protein [K11069]
* HG267_03865: ABC transporter ATP-binding protein [K11072; EC 7.6.2.11]
* HG267_03910: general L-amino acid transport system substrate-binding protein [K09969]
* HG267_03920: general L-amino acid transport system permease protein [K09970]
* HG267_03925: general L-amino acid transport system permease protein [K09971]
* HG267_03930: amino acid ABC transporter ATP-binding protein [K09972; EC 7.4.2.1]
* HG267_04445: ribose transport system permease protein [K10440]
* HG267_04450: sugar ABC transporter ATP-binding protein [K10441; EC 7.5.2.7]
* HG267_04455: ribose transport system substrate-binding protein [K10439]
* HG267_04460: ribose transport system substrate-binding protein [K10439]
* HG267_04945: phospholipid/cholesterol/gamma-HCH transport system substrate-binding protein [K02067]
* HG267_04950: phospholipid/cholesterol/gamma-HCH transport system ATP-binding protein [K02065]
* HG267_05095: sulfate/thiosulfate transport system substrate-binding protein [K23163]
* cysT (HG267_05100): sulfate ABC transporter permease subunit CysT [K02046]
* cysW (HG267_05105): sulfate ABC transporter permease subunit CysW [K02047]
* HG267_05155: putative chitobiose transport system permease protein [K17246]
* HG267_05560: ATP-binding cassette, subfamily B, multidrug efflux pump [K18887]
* HG267_05565: ATP-binding cassette, subfamily B, multidrug efflux pump [K18888]
* HG267_05915: neutral amino acid transport system substrate-binding protein [K11954]
* HG267_07390: osmoprotectant transport system substrate-binding protein [K05845]
* HG267_07395: osmoprotectant transport system permease protein [K05846]
* HG267_07400: ATP-binding cassette domain-containing protein [K05847; EC 7.6.2.9]
* HG267_07515: branched-chain amino acid transport system substrate-binding protein [K01999]
* HG267_08110: ATP-binding cassette domain-containing protein [K09691; EC 7.5.2.14]
* HG267_08115: homopolymeric O-antigen transport system permease protein [K09690]
* pstS (HG267_08460): phosphate ABC transporter substrate-binding protein PstS [K02040]
* HG267_09905: cobalt/nickel transport system ATP-binding protein [K02006]
* HG267_09910: cobalt/nickel transport system permease protein [K02008]
* HG267_09915: cobalt/nickel transport system permease protein [K02007]
* HG267_10875: phospholipid/cholesterol/gamma-HCH transport system permease protein [K02066]
* HG267_11255: multiple sugar transport system ATP-binding protein [K10112; EC 7.5.2.-]
* HG267_11455: phosphate transport system substrate-binding protein [K02040]
* HG267_11460: phosphate transport system substrate-binding protein [K02040]
* HG267_12545: ABC transporter ATP-binding protein [K09691; EC 7.5.2.14]
* HG267_12550: homopolymeric O-antigen transport system permease protein [K09690]
* HG267_12670: ATP-binding cassette, subfamily B, bacterial HlyB/CyaB [K11004]
* HG267_12835: sulfonate transport system substrate-binding protein [K15553]
* HG267_12860: sulfonate transport system substrate-binding protein [K15553]
* HG267_12870: ATP-binding cassette domain-containing protein [K15555; EC 7.6.2.14]
* HG267_12875: sulfonate transport system substrate-binding protein [K15553]
* ssuC (HG267_12890): aliphatic sulfonate ABC transporter permease SsuC [K15554]
* pstB (HG267_13155): phosphate ABC transporter ATP-binding protein [K02036; EC 7.3.2.1]
* HG267_13845: cobalt/nickel transport system permease protein [K02007]
* HG267_13850: cobalt/nickel transport protein [K02009]
* cbiQ (HG267_13855): cobalt ECF transporter T component CbiQ [K02008]
* HG267_13860: cobalt/nickel transport system ATP-binding protein [K02006]
* HG267_13910: nitrate/nitrite transport system ATP-binding protein [K15579]
* HG267_13915: bicarbonate transport system ATP-binding protein [K11952; EC 7.3.2.-]
* ntrB (HG267_13920): nitrate ABC transporter permease [K15577]
* HG267_13925: nitrate/nitrite transport system substrate-binding protein [K15576]
* HG267_14175: ATP-binding cassette, subfamily B, multidrug efflux pump [K18890]
* HG267_14330: cell division transport system permease protein [K09811]
* HG267_15390: arginine/lysine/histidine/glutamine transport system substrate-binding and permease protein [K17062]
* HG267_15395: amino acid ABC transporter ATP-binding protein [K17063; EC 7.4.2.1]
* HG267_15990: neutral amino acid transport system permease protein [K11956]
* HG267_17175: ABC transporter ATP-binding protein [K11085; EC 7.5.2.6]
* HG267_17340: multiple sugar transport system ATP-binding protein [K10112; EC 7.5.2.-]
* HG267_17430: energy-coupling factor transport system ATP-binding protein [K16787; EC 7.-.-.-]
* HG267_18795: branched-chain amino acid transport system ATP-binding protein [K01996]
* HG267_18800: branched-chain amino acid transport system ATP-binding protein [K01995]
* HG267_18805: branched-chain amino acid transport system permease protein [K01998]
* HG267_18815: branched-chain amino acid transport system permease protein [K01997]
* HG267_18820: branched-chain amino acid transport system substrate-binding protein [K01999]
* HG267_19040: sulfate/molybdate ABC transporter ATP-binding protein [K02045; EC 7.3.2.3]
* pstB (HG267_19605): phosphate ABC transporter ATP-binding protein [K02036; EC 7.3.2.1]
* pstA (HG267_19610): phosphate ABC transporter permease PstA [K02038]
* pstC (HG267_19615): phosphate ABC transporter permease subunit PstC [K02037]
* HG267_19620: phosphate transport system substrate-binding protein [K02040]
* HG267_19625: phosphate ABC transporter ATP-binding protein [K02036; EC 7.3.2.1]
* modA (HG267_19925): molybdate ABC transporter substrate-binding protein [K02020]
* modB (HG267_19930): molybdate ABC transporter permease subunit [K02017, K02018; EC 7.3.2.5]
* modA (HG267_19950): molybdate ABC transporter substrate-binding protein [K02020]
* HG267_20245: ABC transporter ATP-binding protein [K11085; EC 7.5.2.6]
* HG267_20370: neutral amino acid transport system permease protein [K11955]
* HG267_20375: neutral amino acid transport system ATP-binding protein [K11957]
* HG267_21100: energy-coupling factor transport system ATP-binding protein [K16786; EC 7.-.-.-]
* HG267_21525: neutral amino acid transport system ATP-binding protein [K11958]
* HG267_21710: ATP-binding cassette domain-containing protein [K09691; EC 7.5.2.14]
* HG267_21715: homopolymeric O-antigen transport system permease protein [K09690]
* HG267_21855: ABC transporter ATP-binding protein [K09691; EC 7.5.2.14]
* HG267_21860: homopolymeric O-antigen transport system permease protein [K09690]
* urtA (HG267_23560): urea ABC transporter substrate-binding protein [K11959]
* HG267_23565: urea transport system permease protein [K11960]
* urtC (HG267_23570): urea ABC transporter permease subunit UrtC [K11961]
* urtD (HG267_23575): urea ABC transporter ATP-binding protein UrtD [K11962]
* urtE (HG267_23580): urea ABC transporter ATP-binding subunit UrtE [K11963]
* HG267_23590: phosphonate transport system substrate-binding protein [K02044]
* HG267_23595: phosphonate ABC transporter ATP-binding protein [K02041; EC 7.3.2.2]
* phnE (HG267_23600): phosphonate ABC transporter, permease protein PhnE [K02042]
* HG267_23895: phospholipid/cholesterol/gamma-HCH transport system permease protein [K02066]
* HG267_24035: ATP-binding cassette, subfamily B, multidrug efflux pump [K18889]
* HG267_24840: zinc transport system substrate-binding protein [K09815]
* HG267_24845: metal ABC transporter ATP-binding protein [K09817; EC 7.2.2.20]
* HG267_24850: zinc transport system permease protein [K09816]
* HG267_25755: energy-coupling factor ABC transporter ATP-binding protein [K06857; EC 7.3.2.6]
* HG267_25760: tungstate transport system permease protein [K05773]
* HG267_25770: tungstate transport system substrate-binding protein [K05772]
* HG267_26200: molybdate transport system substrate-binding protein [K02020]
* HG267_26230: ATP-binding cassette domain-containing protein [K15555; EC 7.6.2.14]
* HG267_26250: sulfonate transport system substrate-binding protein [K15553]
* HG267_26255: D-methionine transport system substrate-binding protein [K02073]
* HG267_26260: D-methionine transport system ATP-binding protein [K02071]
* HG267_26270: sulfonate transport system substrate-binding protein [K15553]
* pstB (HG267_26700): phosphate ABC transporter ATP-binding protein [K02036; EC 7.3.2.1]
* pstA (HG267_26705): phosphate ABC transporter permease PstA [K02038]
* pstC (HG267_26710): phosphate ABC transporter permease subunit PstC [K02037]
* pstS (HG267_26715): phosphate ABC transporter substrate-binding protein PstS [K02040]
* HG267_26720: biotin transport system substrate-specific component [K03523]
* HG267_27020: ATP-binding cassette, subfamily B, bacterial HlyB/CyaB [K11004]
* lptB (HG267_27110): LPS export ABC transporter ATP-binding protein [K06861; EC 7.5.2.5]
* HG267_27115: lipopolysaccharide export system permease protein [K11720]
* HG267_27225: ATP-binding cassette domain-containing protein [K11085; EC 7.5.2.6]
* ftsE (HG267_27735): cell division ATP-binding protein FtsE [K09812]
* HG267_29005: vitamin B12/bleomycin/antimicrobial peptide transport system ATP-binding/permease protein [K02471]
* HG267_29015: general nucleoside transport system ATP-binding protein [K23537]
* HG267_29060: basic membrane protein A and related proteins [K07335]
* phnD (HG267_30200): phosphate/phosphite/phosphonate ABC transporter substrate-binding protein [K02044]
* HG267_30260: energy-coupling factor transport system permease protein [K16785]
* HG267_31110: ATP-binding cassette, subfamily B, bacterial HlyB/CyaB [K11004]
* HG267_32260: phosphate transport system substrate-binding protein [K02040]
* HG267_32595: sulfonate transport system substrate-binding protein [K15553]
* HG267_32625: sulfonate transport system substrate-binding protein [K15553]
* HG267_32915: sulfonate transport system substrate-binding protein [K15553]
* HG267_33925: phosphate transport system substrate-binding protein [K02040]
* pstC (HG267_33930): phosphate ABC transporter permease subunit PstC [K02037]
* pstA (HG267_33935): phosphate ABC transporter permease PstA [K02038]
* HG267_33940: phosphate ABC transporter ATP-binding protein [K02036; EC 7.3.2.1]
* HG267_34245: putative chitobiose transport system permease protein [K17245]
* HG267_34730: sulfonate transport system substrate-binding protein [K15553]
* HG267_35255: ATP-binding cassette, subfamily B, bacterial HlyB/CyaB [K11004]
* HG267_36250: ABC transporter ATP-binding protein [K15578; EC 7.3.2.4]
* HG267_36255: nitrate/nitrite transport system substrate-binding protein [K15576]
* ntrB (HG267_36260): nitrate ABC transporter permease [K15577]

[Compounds on the reference map, across all species]
Orthophosphate; L-Glutamate; D-Glucose; Heme; Manganese; Glycine; Zinc cation; L-Alanine; L-Lysine; L-Aspartate; Glutathione; Sulfate; L-Arginine; L-Glutamine; L-Serine; Copper; L-Ornithine; L-Phenylalanine; Urea; Nitrite; Sucrose; sn-Glycerol 3-phosphate; D-Fructose; Oligopeptide; Dipeptide; Choline; Glycerol; Biotin; D-Ribose; L-Leucine; Putrescine; L-Histidine; myo-Inositol; N-Acetyl-D-glucosamine; L-Proline; L-Amino acid; D-Mannose; Cobalt ion; D-Xylose; L-Valine; Cellobiose; L-Threonine; Maltose; Adenosine; Lactose; Nitrate; Taurine; Riboflavin; L-Arabinose; HCO3-; Nickel; Inosine; Uridine; Spermidine; Thiosulfate; Deoxyguanosine; D-Galacturonate; Lipopolysaccharide; Thiamine; Xylitol; Guanosine; Mannitol; L-Isoleucine; 5-Aminolevulinate; Pectate; Cytidine; Carnitine; L-Cystine; Raffinose; Erythritol; Deoxyuridine; Deoxyadenosine; Betaine; D-Sorbitol; D-Methionine; Phospholipid; Deoxycytidine; Choline sulfate; Cyclomaltodextrin; alpha,alpha-Trehalose; Orthophosphoric monoester; Hydroxyproline; Inositol 1-phosphate; 4-Trimethylammoniobutanoate; 4-Amino-5-hydroxymethyl-2-methylpyrimidine; Sodium cation; Cyanate; D-Allose; Phthalate; Xylobiose; Bacitracin; Chitobiose; Nopaline; D-Rhamnose; Xanthosine; Lipoprotein; Maltotriose; Maltodextrin; Oleandomycin; Isomaltotriose; Digalacturonate; 2-Aminoethylphosphonate; Galactose oligosaccharide; Methyl beta-D-galactoside; (E)-4-(Trimethylammonio)but-2-enoate; Octopine; Ciprofloxacin; Melibiose; Deoxyinosine; Vitamin B12; Fe(III)hydroxamate; Fe(III)dicitrate; Fe-enterobactin; Molybdate; Norfloxacin; Capsular polysaccharide; Lipo-oligosaccharide; Teichoic acid; Hemine; Sparfloxacin; Moxifloxacin; Polymyxin B; Colistin sulfate; Fe2+; Fe3+; Alkanesulfonate; Coelichelin; AI-2; Mannopine; Nickel(2+); N-Formyl-4-amino-5-aminomethyl-2-methylpyrimidine; alpha-1,5-L-Arabinobiose; alpha-1,5-L-Arabinotriose; alpha-1,5-L-Arabinotetraose; Aldotetraouronic acid; Tungstate; D-Galactofuranose; S-Methyl-L-cysteine; Maltotetraose

The pathway described above: ABC transporters - Tolypothrix sp. PCC 7601
KEGG pathway toi02010
Class: Environmental Information Processing > Membrane transport

The ATP-binding cassette (ABC) transporters form one of the largest known protein families, and are widespread in bacteria, archaea, and eukaryotes. They couple ATP hydrolysis to active transport of a wide variety of substrates such as ions, sugars, lipids, sterols, peptides, proteins, and drugs. The structure of a prokaryotic ABC transporter usually consists of three components; typically two integral membrane proteins each having six transmembrane segments, two peripheral proteins that bind and hydrolyze ATP, and a periplasmic (or lipoprotein) substrate-binding protein. Many of the genes for the three components form operons as in fact observed in many bacterial and archaeal genomes. On the other hand, in a typical eukaryotic ABC transporter, the membrane spanning protein and the ATP-binding protein are fused, forming a multi-domain protein with the membrane-spanning domain (MSD) and the nucleotide-binding domain (NBD).
